One subsystem of EMBL GEMs Campylobacter hyointestinalis subsp hyointestinalis LMG 9260, a genome-scale metabolic model of Campylobacter hyointestinalis subsp hyointestinalis LMG 9260: 4 reactions and 3 genes.
The model file names no subsystems; reactions are grouped by the subsystem or pathway that their identifiers have in BiGG, VMH, KEGG or MetaCyc, so a group may be only a fragment of its pathway.

- L-alanine-L-glutamate + H2O -> L-Alanine + L-Glutamate in the cytosol. L-alanyl-gamma-L-glutamate peptidase (EC 3.4.13.18), encoded by WP_034962726.1.
- H2O + Two disacharide linked murein units, pentapeptide crosslinked tetrapeptide (A2pm->D-ala) (middle of chain) -> Two linked disacharide pentapeptide and tetrapeptide murein units (uncrosslinked, middle of chain) in the periplasm. Murein D,D-endopeptidase (murein5px4p) (periplasm), no gene assigned.
- Two linked disacharide tetrapeptide murein units (uncrosslinked, middle of chain) -> 2 N-Acetyl-D-glucosamine(anhydrous)N-Acetylmuramyl-tetrapeptide in the periplasm. Murein lytic transglycosylase (murein4p4p) (periplasm), encoded by WP_034962237.1 or WP_034962623.1.
- N-Acetyl-D-glucosamine(anhydrous)N-Acetylmuramyl-tetrapeptide + H2O -> L-alanine-D-glutamate-meso-2,6-diaminoheptanedioate-D-alanine + N-Acetyl-D-glucosamine(anhydrous)N-Acetylmuramic acid in the periplasm. N-Acetyl-D-glucosamine(anhydrous)N-Acetylmuramyl-tetrapeptide amidase (periplasm), no gene assigned.

Genes: WP_034962726.1, WP_034962237.1, WP_034962623.1

Subsystem: Murein Recycling